# Metabolic pathways - Floricoccus penangensis (part 3 of 3)
KEGG pathway fpen01100
Organism: Floricoccus penangensis (Prokaryotes > Bacteria > Bacilli > Floricoccus)
Derived from the reference map by orthology, which does not show that the pathway is active here.
Only part of this genome's gene assignments is listed here.

Further reactions:
  L-Cystine <=> Thiocysteine. L-Cystine + H2O <=> Pyruvate + Ammonia + Thiocysteine (R02408, EC 4.4.1.13). Catalysed by cysteine-S-conjugate beta-lyase: KIW23_10105.
  D-Alanine <=> O-D-Alanyl-poly(ribitol phosphate). ATP + D-Alanine + Poly(ribitol phosphate) <=> AMP + Diphosphate + O-D-Alanyl-poly(ribitol phosphate) (R02718, EC 6.1.1.13). Catalysed by D-alanine--poly(phosphoribitol) ligase subunit 1: dltA (KIW23_00280); D-alanine--poly(phosphoribitol) ligase subunit 2: dltC (KIW23_00290).
  Phosphoenolpyruvate <=> Pyruvate. Nucleoside triphosphate + Pyruvate <=> NDP + Phosphoenolpyruvate (R02320, EC 2.7.1.40). Catalysed by pyruvate kinase: pyk.
  Oxaloacetate <=> Pyruvate. Oxaloacetate + 2 Sodium cation <=> Pyruvate + CO2 + 2 Sodium cation (R12212, EC 7.2.4.2). Catalysed by oxaloacetate decarboxylase (Na+ extruding) subunit alpha: KIW23_09195; carboxybiotin decarboxylase: KIW23_09230.
  2-Oxoglutarate <=> Succinyl-CoA. 2-Oxoglutarate + CoA + NAD+ <=> Succinyl-CoA + CO2 + NADH + H+ (R08549, EC 1.2.1.105). Catalysed by dihydrolipoyl dehydrogenase: lpdA.
  D-Glutamate <=> D-Glutamine. D-Glutamine + H2O <=> D-Glutamate + Ammonia (R01579, EC 3.5.1.2). Catalysed by glutaminase: glsA; phosphoribosylformylglycinamidine synthase subunit PurQ / glutaminase: purQ.
  (S)-Methylmalonate semialdehyde <=> Methylmalonate. (S)-Methylmalonate semialdehyde + NAD+ + H2O <=> Methylmalonate + NADH + H+ (R03869, EC 1.2.1.3). Catalysed by aldehyde dehydrogenase (NAD+): KIW23_05055.
  2-Phenylacetamide <=> Phenylacetic acid. 2-Phenylacetamide + H2O <=> Phenylacetic acid + Ammonia (R02540, EC 3.5.1.4). Catalysed by amidase: KIW23_06215.
  GDP <=> GTP. GTP + Pyruvate <=> GDP + Phosphoenolpyruvate (R00430, EC 2.7.1.40). Catalysed by pyruvate kinase: pyk.
  Guanine <=> GMP. GMP + Diphosphate <=> Guanine + 5-Phospho-alpha-D-ribose 1-diphosphate (R01229, EC 2.4.2.22, 2.4.2.8). Catalysed by hypoxanthine phosphoribosyltransferase: hpt (KIW23_00115); xanthine phosphoribosyltransferase: KIW23_10120.
  Xanthine <=> Xanthosine 5'-phosphate. Xanthosine 5'-phosphate + Diphosphate <=> Xanthine + 5-Phospho-alpha-D-ribose 1-diphosphate (R02142, EC 2.4.2.22, 2.4.2.8). Catalysed by hypoxanthine phosphoribosyltransferase: hpt; xanthine phosphoribosyltransferase: KIW23_10120.
  Xanthosine <=> Xanthine. Xanthosine + Orthophosphate <=> Xanthine + alpha-D-Ribose 1-phosphate (R02297, EC 2.4.2.1). Catalysed by purine-nucleoside phosphorylase: KIW23_02225; purine-nucleoside phosphorylase: deoD.
  Deoxyguanosine <=> Guanine. Deoxyguanosine + Orthophosphate <=> Guanine + 2-Deoxy-D-ribose 1-phosphate (R01969, EC 2.4.2.1). Catalysed by purine-nucleoside phosphorylase: KIW23_02225; purine-nucleoside phosphorylase: deoD.
  GTP <=> dGTP. GTP + Formate <=> dGTP + CO2 + H2O (R11633, EC 1.1.98.6). Catalysed by ribonucleoside-triphosphate reductase (formate): nrdD (KIW23_00890).
  Tetrahydrofolate <=> 10-Formyltetrahydrofolate. L-Methionyl-tRNA + 10-Formyltetrahydrofolate <=> Tetrahydrofolate + N-Formylmethionyl-tRNA (R03940, EC 2.1.2.9). Catalysed by methionyl-tRNA formyltransferase: fmt (KIW23_07590).
  Tetrahydrofolate <=> 5,10-Methenyltetrahydrofolate. 5'-Phosphoribosylglycinamide + 5,10-Methenyltetrahydrofolate + H2O <=> 5'-Phosphoribosyl-N-formylglycinamide + Tetrahydrofolate (R04326, EC 2.1.2.2). Catalysed by phosphoribosylglycinamide formyltransferase 1: purN.
  Adenosine <=> Adenine. Adenosine + Orthophosphate <=> Adenine + alpha-D-Ribose 1-phosphate (R01561, EC 2.4.2.1). Catalysed by purine-nucleoside phosphorylase: KIW23_02225; purine-nucleoside phosphorylase: deoD.
  dATP <=> dADP. dATP + Pyruvate <=> dADP + Phosphoenolpyruvate (R01138, EC 2.7.1.40). Catalysed by pyruvate kinase: pyk.
  Deoxyadenosine <=> Adenine. Deoxyadenosine + Orthophosphate <=> Adenine + 2-Deoxy-D-ribose 1-phosphate (R02557, EC 2.4.2.1). Catalysed by purine-nucleoside phosphorylase: KIW23_02225; purine-nucleoside phosphorylase: deoD.
  ATP <=> dATP. ATP + Formate <=> dATP + CO2 + H2O (R11634, EC 1.1.98.6). Catalysed by ribonucleoside-triphosphate reductase (formate): nrdD.
  Hypoxanthine <=> Deoxyinosine. Deoxyinosine + Orthophosphate <=> Hypoxanthine + 2-Deoxy-D-ribose 1-phosphate (R02748, EC 2.4.2.1). Catalysed by purine-nucleoside phosphorylase: KIW23_02225; purine-nucleoside phosphorylase: deoD.
  IMP <=> Hypoxanthine. IMP + Diphosphate <=> Hypoxanthine + 5-Phospho-alpha-D-ribose 1-diphosphate (R01132, EC 2.4.2.8). Catalysed by hypoxanthine phosphoribosyltransferase: hpt.
  IMP <=> GMP. IMP + Ammonia + NADP+ <=> GMP + NADPH + H+ (R01134, EC 1.7.1.7). Catalysed by GMP reductase: guaC (KIW23_06285).
  Dimethylallyl diphosphate <=> tRNA containing 6-isopentenyladenosine. Dimethylallyl diphosphate + tRNA adenine <=> Diphosphate + tRNA containing 6-isopentenyladenosine (R01122, EC 2.5.1.75). Catalysed by tRNA dimethylallyltransferase: miaA (KIW23_08900).
  3-Methyl-2-oxobutanoic acid <=> L-Valine. L-Valine + Pyruvate <=> 3-Methyl-2-oxobutanoic acid + L-Alanine (R01215, EC 2.6.1.66). Catalysed by alanine-synthesizing transaminase: KIW23_03035.
  2-Oxobutanoate <=> Propanoyl-CoA. 2-Oxobutanoate + CoA <=> Propanoyl-CoA + Formate (R06987, EC 2.3.1.54). Catalysed by formate C-acetyltransferase: pflB.
  D-Fructose <=> D-Fructose 6-phosphate. ATP + D-Fructose <=> ADP + D-Fructose 6-phosphate (R00760, EC 2.7.1.4). Catalysed by fructokinase: KIW23_02450.
  D-Fructose 1-phosphate <=> D-Fructose 1,6-bisphosphate. ATP + D-Fructose 1-phosphate <=> ADP + D-Fructose 1,6-bisphosphate (R13203, EC 2.7.1.56). Catalysed by 1-phosphofructokinase: pfkB (KIW23_07615).
  D-Mannose <=> D-Mannose 6-phosphate. Protein N(pi)-phospho-L-histidine + D-Mannose <=> Protein histidine + D-Mannose 6-phosphate (R02630, EC 2.7.1.191). Catalysed by mannose PTS system EIIAB component: KIW23_07240; mannose PTS system EIIC component: KIW23_07245; mannose PTS system EIID component: KIW23_07250.
  D-Fructose <=> D-Fructose 1-phosphate. Protein N(pi)-phospho-L-histidine + D-Fructose <=> Protein histidine + D-Fructose 1-phosphate (R03232, EC 2.7.1.202). Catalysed by fructose PTS system EIIBC or EIIC component: KIW23_07610.
  beta-D-Glucose <=> beta-D-Glucose 6-phosphate. ATP + beta-D-Glucose <=> ADP + beta-D-Glucose 6-phosphate (R01600, EC 2.7.1.2). Catalysed by glucokinase: KIW23_02030.
  Cytidine <=> Uridine. Cytidine + H2O <=> Uridine + Ammonia (R01878, EC 3.5.4.5). Catalysed by cytidine deaminase: KIW23_05185.
  CMP <=> Cytidine. ATP + Cytidine <=> ADP + CMP (R00513, EC 2.7.1.48). Catalysed by uridine kinase: udk (KIW23_06625).
  CMP <=> Cytidine. UTP + Cytidine <=> UDP + CMP (R00516). Catalysed by uridine kinase: udk.
  CMP <=> Cytidine. GTP + Cytidine <=> GDP + CMP (R00517, EC 2.7.1.48). Catalysed by uridine kinase: udk.
  CMP <=> Cytidine. dATP + Cytidine <=> dADP + CMP (R01548). Catalysed by uridine kinase: udk.
  CMP <=> Cytidine. dGTP + Cytidine <=> dGDP + CMP (R02091). Catalysed by uridine kinase: udk.
  CMP <=> Cytidine. dCTP + Cytidine <=> dCDP + CMP (R02371). Catalysed by uridine kinase: udk.
  CMP <=> Cytidine. dUTP + Cytidine <=> dUDP + CMP (R02372). Catalysed by uridine kinase: udk.
  CDP <=> CMP. ATP + CMP <=> ADP + CDP (R00512, EC 2.7.4.25). Catalysed by CMP/dCMP kinase: cmk (KIW23_06730).
  dUDP <=> dUMP. ATP + dUMP <=> ADP + dUDP (R02098, EC 2.7.4.9). Catalysed by dTMP kinase: tmk.
  dUMP <=> dCMP. dCMP + H2O <=> dUMP + Ammonia (R01663, EC 3.5.4.12). Catalysed by dCMP deaminase: KIW23_03465.
  dUTP <=> UTP. UTP + Formate <=> dUTP + CO2 + H2O (R11635, EC 1.1.98.6). Catalysed by ribonucleoside-triphosphate reductase (formate): nrdD.
  CTP <=> dCTP. CTP + Formate <=> dCTP + CO2 + H2O (R11636, EC 1.1.98.6). Catalysed by ribonucleoside-triphosphate reductase (formate): nrdD.
  Glutaconyl-1-CoA <=> Crotonoyl-CoA. Glutaconyl-1-CoA <=> Crotonoyl-CoA + CO2 (R03028, EC 1.3.8.6, 7.2.4.5). Catalysed by carboxybiotin decarboxylase: KIW23_09230.
  L-Serine <=> Dehydroalanine. L-Serine <=> Dehydroalanine + H2O (R00590, EC 4.3.1.17). Catalysed by L-serine dehydratase: sdaAA, sdaAB.
  Hydroxyproline <=> L-1-Pyrroline-3-hydroxy-5-carboxylate. Hydroxyproline + NAD+ <=> L-1-Pyrroline-3-hydroxy-5-carboxylate + NADH + H+ (R03291, EC 1.5.1.2). Catalysed by pyrroline-5-carboxylate reductase: proC.
  Hydroxyproline <=> L-1-Pyrroline-3-hydroxy-5-carboxylate. Hydroxyproline + NADP+ <=> L-1-Pyrroline-3-hydroxy-5-carboxylate + NADPH + H+ (R03293, EC 1.5.1.2). Catalysed by pyrroline-5-carboxylate reductase: proC.
  UMP <=> Uracil. UMP + Diphosphate <=> Uracil + 5-Phospho-alpha-D-ribose 1-diphosphate (R00966, EC 2.4.2.9). Catalysed by uracil phosphoribosyltransferase: upp (KIW23_10100); pyrimidine operon attenuation protein / uracil phosphoribosyltransferase: pyrR (KIW23_04285).
  UMP <=> Uridine. UTP + Uridine <=> UDP + UMP (R00967). Catalysed by uridine kinase: udk.
  UMP <=> Uridine. GTP + Uridine <=> GDP + UMP (R00968, EC 2.7.1.48). Catalysed by uridine kinase: udk.
  UMP <=> Uridine. ITP + Uridine <=> IDP + UMP (R00970). Catalysed by uridine kinase: udk.
  UMP <=> Uridine. dGTP + Uridine <=> dGDP + UMP (R01880). Catalysed by uridine kinase: udk.
  UMP <=> Uridine. dTTP + Uridine <=> dTDP + UMP (R02097). Catalysed by uridine kinase: udk.
  UMP <=> Uridine. dCTP + Uridine <=> dCDP + UMP (R02327). Catalysed by uridine kinase: udk.
  UMP <=> Uridine. dUTP + Uridine <=> dUDP + UMP (R02332). Catalysed by uridine kinase: udk.
  Thiamin diphosphate <=> Thiamin monophosphate. Thiamin diphosphate + H2O <=> Thiamin monophosphate + Orthophosphate (R00615, EC 3.6.1.-). Catalysed by ribosome biogenesis GTPase / thiamine phosphate phosphatase: rsgA.
  UDP-N-acetylmuramoyl-L-alanyl-D-glutamyl-6-carboxy-L-lysyl-D-alanyl-D-alanine <=> Undecaprenyl-diphospho-N-acetylmuramoyl-L-alanyl-D-glutamyl-meso-2,6-diaminopimeloyl-D-alanyl-D-alanine. UDP-N-acetylmuramoyl-L-alanyl-D-glutamyl-6-carboxy-L-lysyl-D-alanyl-D-alanine + di-trans,poly-cis-Undecaprenyl phosphate <=> UMP + Undecaprenyl-diphospho-N-acetylmuramoyl-L-alanyl-D-glutamyl-meso-2,6-diaminopimeloyl-D-alanyl-D-alanine (R05630, EC 2.7.8.13). Catalysed by phospho-N-acetylmuramoyl-pentapeptide-transferase: mraY (KIW23_04160).
  Sucrose <=> D-Glucose + D-Fructose. Sucrose + H2O <=> D-Fructose + D-Glucose (R00801, EC 3.2.1.20, 3.2.1.26). Catalysed by alpha-glucosidase: KIW23_02375; beta-fructofuranosidase: KIW23_02440.
  Sucrose <=> D-Glucose 1-phosphate. Sucrose + Orthophosphate <=> D-Fructose + D-Glucose 1-phosphate (R00803, EC 2.4.1.7). Catalysed by sucrose phosphorylase: gtfA (KIW23_04365).
  alpha,alpha'-Trehalose 6-phosphate <=> D-Glucose. H2O + alpha,alpha'-Trehalose 6-phosphate <=> D-Glucose + D-Glucose 6-phosphate (R00837, EC 3.2.1.93). Catalysed by trehalose-6-phosphate hydrolase: treC (KIW23_07560).
  D-Glucuronolactone <=> D-Glucarate. D-Glucuronolactone + NAD+ + 2 H2O <=> D-Glucarate + NADH + H+ (R02957, EC 1.2.1.3). Catalysed by aldehyde dehydrogenase (NAD+): KIW23_05055.
  Indole-3-acetaldehyde <=> Indole-3-acetate. Indole-3-acetaldehyde + NAD+ + H2O <=> Indole-3-acetate + NADH + H+ (R02678, EC 1.2.1.3). Catalysed by aldehyde dehydrogenase (NAD+): KIW23_05055.
  (Indol-3-yl)acetamide <=> Indole-3-acetate. (Indol-3-yl)acetamide + H2O <=> Indole-3-acetate + Ammonia (R03096, EC 3.5.1.4). Catalysed by amidase: KIW23_06215.
  Nicotinate D-ribonucleoside <=> Nicotinate. Nicotinate D-ribonucleoside + Orthophosphate <=> Nicotinate + alpha-D-Ribose 1-phosphate + H+ (R02295, EC 2.4.2.1). Catalysed by purine-nucleoside phosphorylase: KIW23_02225; purine-nucleoside phosphorylase: deoD.
  dGDP <=> dGTP. dGTP + Pyruvate <=> dGDP + Phosphoenolpyruvate (R01858, EC 2.7.1.40). Catalysed by pyruvate kinase: pyk.
  dGDP <=> dGMP. ATP + dGMP <=> ADP + dGDP (R02090, EC 2.7.4.8). Catalysed by guanylate kinase: gmk.
  dCDP <=> dCMP. ATP + dCMP <=> ADP + dCDP (R01665, EC 2.7.4.25). Catalysed by CMP/dCMP kinase: cmk.
  L-Alanine <=> D-Alanine (R00401, EC 5.1.1.1). Catalysed by alanine racemase: alr (KIW23_04105).
  L-Citrulline <=> L-Arginine. L-Arginine + H2O <=> L-Citrulline + Ammonia (R00552, EC 3.5.3.6). Catalysed by arginine deiminase: arcA (KIW23_09780).
  4-Guanidinobutanamide <=> 4-Guanidinobutanoate. 4-Guanidinobutanamide + H2O <=> 4-Guanidinobutanoate + Ammonia (R03180, EC 3.5.1.4). Catalysed by amidase: KIW23_06215.
  Indole <=> L-Tryptophan. L-Serine + Indole <=> L-Tryptophan + H2O (R00674, EC 4.2.1.20). Catalysed by tryptophan synthase alpha chain: trpA; tryptophan synthase beta chain: trpB.
  Pyridoxamine phosphate <=> Pyridoxamine. ATP + Pyridoxamine <=> ADP + Pyridoxamine phosphate (R02493, EC 2.7.1.35). Catalysed by pyridoxine kinase: thiD.
  O-Phospho-L-serine <=> L-Cysteine. O-Phospho-L-serine + Hydrogen sulfide <=> L-Cysteine + Orthophosphate (R07274, EC 2.5.1.47). Catalysed by cysteine synthase: cysK.
  Thymidine <=> dTMP. ATP + Thymidine <=> ADP + dTMP (R01567, EC 2.7.1.21). Catalysed by thymidine kinase: KIW23_02550.
  7,8-Diaminononanoate <=> 8-Amino-7-(carboxyamino)nonanoate. 7,8-Diaminononanoate + CO2 <=> 8-Amino-7-(carboxyamino)nonanoate (R12933, EC 6.3.3.3). Catalysed by dethiobiotin synthetase: bioD.
  Biotin <=> Biotinyl-5'-AMP. ATP + Biotin <=> Diphosphate + Biotinyl-5'-AMP (R01074, EC 6.3.4.15). Catalysed by BirA family transcriptional regulator, biotin operon repressor / biotin---[acetyl-CoA-carboxylase] ligase: birA (KIW23_03980).
  Biotinyl-5'-AMP <=> Holo-[carboxylase]. Biotinyl-5'-AMP + Apo-[carboxylase] <=> AMP + Holo-[carboxylase] (R05145, EC 6.3.4.15). Catalysed by BirA family transcriptional regulator, biotin operon repressor / biotin---[acetyl-CoA-carboxylase] ligase: birA.
  HCO3- <=> CO2. HCO3- + H+ <=> CO2 + H2O (R10092, EC 4.2.1.1). Catalysed by carbonic anhydrase: KIW23_02910.
  Starch <=> Dextrin. Starch <=> Dextrin + Maltose (R02112, EC 3.2.1.1). Catalysed by alpha-amylase: KIW23_03580.
  Maltodextrin <=> Maltose. Maltodextrin + H2O <=> Maltose (R11262, EC 3.2.1.1). Catalysed by alpha-amylase: KIW23_03580.
  Maltose <=> D-Glucose. Maltose + H2O <=> 2 D-Glucose (R00028, EC 3.2.1.20). Catalysed by alpha-glucosidase: KIW23_02375.
  Propanoate <=> Propanoyl phosphate. ATP + Propanoate <=> ADP + Propanoyl phosphate (R01353, EC 2.7.2.1). Catalysed by acetate kinase: KIW23_01525.
  D-Tagatose 6-phosphate <=> D-Tagatose 1,6-bisphosphate. D-Tagatose 6-phosphate + ATP <=> D-Tagatose 1,6-bisphosphate + ADP (R03236, EC 2.7.1.11). Catalysed by 6-phosphofructokinase 1: pfkA.
  D-Tagatose 6-phosphate <=> D-Tagatose 1,6-bisphosphate. CTP + D-Tagatose 6-phosphate <=> CDP + D-Tagatose 1,6-bisphosphate (R03237, EC 2.7.1.11). Catalysed by 6-phosphofructokinase 1: pfkA.
  D-Tagatose 6-phosphate <=> D-Tagatose 1,6-bisphosphate. UTP + D-Tagatose 6-phosphate <=> UDP + D-Tagatose 1,6-bisphosphate (R03238, EC 2.7.1.11). Catalysed by 6-phosphofructokinase 1: pfkA.
  D-Tagatose 6-phosphate <=> D-Tagatose 1,6-bisphosphate. ITP + D-Tagatose 6-phosphate <=> IDP + D-Tagatose 1,6-bisphosphate (R03239, EC 2.7.1.11). Catalysed by 6-phosphofructokinase 1: pfkA.
  Glycerone <=> Glycerone phosphate. Phosphoenolpyruvate + Glycerone <=> Pyruvate + Glycerone phosphate (R01012, EC 2.7.1.121). Catalysed by phosphoenolpyruvate---glycerone phosphotransferase subunit DhaK: dhaK (KIW23_04940); phosphoenolpyruvate---glycerone phosphotransferase subunit DhaL: dhaL (KIW23_04945); phosphoenolpyruvate---glycerone phosphotransferase subunit DhaM: KIW23_04935.
  4-Aminobutyraldehyde <=> 4-Aminobutanoate. 4-Aminobutyraldehyde + NADP+ + H2O <=> 4-Aminobutanoate + NADPH + H+ (R01986, EC 1.2.1.3). Catalysed by aldehyde dehydrogenase (NAD+): KIW23_05055.
  4-Aminobutyraldehyde <=> 4-Aminobutanoate. 4-Aminobutyraldehyde + NAD+ + H2O <=> 4-Aminobutanoate + NADH + H+ (R02549, EC 1.2.1.3). Catalysed by aldehyde dehydrogenase (NAD+): KIW23_05055.
  3,4-Dihydroxymandelaldehyde <=> 3,4-Dihydroxyphenylethyleneglycol. 3,4-Dihydroxyphenylethyleneglycol + NAD+ <=> 3,4-Dihydroxymandelaldehyde + NADH + H+ (R04880, EC 1.1.1.1). Catalysed by acetaldehyde dehydrogenase / alcohol dehydrogenase: adhE; alcohol dehydrogenase, propanol-preferring: adhP.
  UDP-L-arabinose <=> UDP-L-arabinofuranose (R09009, EC 5.4.99.9). Catalysed by UDP-galactopyranose mutase: glf.
  Raffinose <=> Melibiose. Raffinose + H2O <=> Melibiose + D-Fructose (R02410, EC 3.2.1.26). Catalysed by beta-fructofuranosidase: KIW23_02440.
  Stachyose <=> D-Gal alpha 1->6D-Gal alpha 1->6D-Glucose. Stachyose + H2O <=> D-Gal alpha 1->6D-Gal alpha 1->6D-Glucose + D-Fructose (R03635, EC 3.2.1.26). Catalysed by beta-fructofuranosidase: KIW23_02440.
  sn-Glycerol 3-phosphate <=> Glycerone phosphate. sn-Glycerol 3-phosphate + NAD+ <=> Glycerone phosphate + NADH + H+ (R00842, EC 1.1.1.94). Catalysed by glycerol-3-phosphate dehydrogenase (NAD(P)+): KIW23_08670.
  sn-Glycerol 3-phosphate <=> Glycerone phosphate. sn-Glycerol 3-phosphate + NADP+ <=> Glycerone phosphate + NADPH + H+ (R00844, EC 1.1.1.94). Catalysed by glycerol-3-phosphate dehydrogenase (NAD(P)+): KIW23_08670.
  sn-Glycerol 3-phosphate <=> Glycerone phosphate. sn-Glycerol 3-phosphate + Oxygen <=> Glycerone phosphate + Hydrogen peroxide (R00846, EC 1.1.3.21). Catalysed by alpha-glycerophosphate oxidase: glpO (KIW23_09430).
  sn-Glycerol 3-phosphate <=> Glycerol. ATP + Glycerol <=> ADP + sn-Glycerol 3-phosphate (R00847, EC 2.7.1.30). Catalysed by glycerol kinase: glpK (KIW23_09435).
  sn-Glycerol 3-phosphate <=> 1-Acyl-sn-glycerol 3-phosphate. Acyl phosphate + sn-Glycerol 3-phosphate <=> 1-Acyl-sn-glycerol 3-phosphate + Orthophosphate (R12241, EC 2.3.1.275). Catalysed by acyl phosphate:glycerol-3-phosphate acyltransferase: plsY (KIW23_04200).
  1,2-Diacyl-sn-glycerol <=> Phosphatidate. ATP + 1,2-Diacyl-sn-glycerol <=> ADP + Phosphatidate (R02240, EC 2.7.1.107). Catalysed by diacylglycerol kinase (ATP): KIW23_03750.
  N-Acetyl-D-glucosamine 6-phosphate <=> D-Glucosamine 6-phosphate. N-Acetyl-D-glucosamine 6-phosphate + H2O <=> D-Glucosamine 6-phosphate + Acetate (R02059, EC 3.5.1.25). Catalysed by N-acetylglucosamine-6-phosphate deacetylase: nagA (KIW23_08625).
  CDP-diacylglycerol <=> Phosphatidylglycerophosphate. CDP-diacylglycerol + sn-Glycerol 3-phosphate <=> CMP + Phosphatidylglycerophosphate (R01801, EC 2.7.8.5). Catalysed by CDP-diacylglycerol---glycerol-3-phosphate 3-phosphatidyltransferase: pgsA (KIW23_09660).
  Cardiolipin <=> Phosphatidylglycerol. 2 Phosphatidylglycerol <=> Cardiolipin + Glycerol (R07390, EC 2.7.8.-). Catalysed by cardiolipin synthase A/B: cls (KIW23_00385).
  D-Glucose 6-phosphate <=> D-Glucose. ATP + D-Glucose <=> ADP + D-Glucose 6-phosphate (R00299, EC 2.7.1.2). Catalysed by glucokinase: KIW23_02030.
  Glutathione disulfide <=> Glutathione. 2 Glutathione + NADP+ <=> Glutathione disulfide + NADPH + H+ (R00115, EC 1.8.1.7). Catalysed by glutathione reductase (NADPH): gor (KIW23_05650).
  Glutathione disulfide <=> Glutathione. Hydrogen peroxide + 2 Glutathione <=> Glutathione disulfide + 2 H2O (R00274, EC 1.11.1.9). Catalysed by glutathione peroxidase: KIW23_06675.
  Ethanol <=> Acetaldehyde. Ethanol + NAD+ <=> Acetaldehyde + NADH + H+ (R00754, EC 1.1.1.1). Catalysed by acetaldehyde dehydrogenase / alcohol dehydrogenase: adhE; alcohol dehydrogenase, propanol-preferring: adhP.
  Butanal <=> Butanoyl-CoA. Butanal + CoA + NAD+ <=> Butanoyl-CoA + NADH + H+ (R01172, EC 1.2.1.10). Catalysed by acetaldehyde dehydrogenase / alcohol dehydrogenase: adhE.
  Acyl-[acyl-carrier protein] <=> trans-2,3-Dehydroacyl-[acyl-carrier protein]. Acyl-[acyl-carrier protein] + NADP+ <=> trans-2,3-Dehydroacyl-[acyl-carrier protein] + NADPH + H+ (R01404, EC 1.3.1.10). Catalysed by enoyl-[acyl-carrier protein] reductase I: fabI.
  (R)-S-Lactoylglutathione <=> (R)-Lactate. (R)-S-Lactoylglutathione + H2O <=> Glutathione + (R)-Lactate (R01736, EC 3.1.2.6). Catalysed by hydroxyacylglutathione hydrolase: KIW23_02095.
  O-Acetyl-L-homoserine <=> L-Homoserine. Acetyl-CoA + L-Homoserine <=> CoA + O-Acetyl-L-homoserine (R01776, EC 2.3.1.31). Catalysed by homoserine O-succinyltransferase/O-acetyltransferase: metA.
  Imidazole-4-acetaldehyde <=> Imidazole-4-acetate. Imidazole-4-acetaldehyde + NAD+ + H2O <=> Imidazole-4-acetate + NADH + H+ (R04065, EC 1.2.1.3). Catalysed by aldehyde dehydrogenase (NAD+): KIW23_05055.
  Nicotinamide-beta-riboside <=> Nicotinamide. Nicotinamide-beta-riboside + Orthophosphate <=> Nicotinamide + alpha-D-Ribose 1-phosphate (R02294, EC 2.4.2.1). Catalysed by purine-nucleoside phosphorylase: KIW23_02225; purine-nucleoside phosphorylase: deoD.
  Deoxycytidine <=> Deoxyuridine. Deoxycytidine + H2O <=> Deoxyuridine + Ammonia (R02485, EC 3.5.4.5). Catalysed by cytidine deaminase: KIW23_05185.
  Deoxyuridine <=> dUMP. ATP + Deoxyuridine <=> ADP + dUMP (R02099, EC 2.7.1.21). Catalysed by thymidine kinase: KIW23_02550.
  Deoxyuridine <=> Uracil. Deoxyuridine + Orthophosphate <=> Uracil + 2-Deoxy-D-ribose 1-phosphate (R02484, EC 2.4.2.1). Catalysed by purine-nucleoside phosphorylase: KIW23_02225; purine-nucleoside phosphorylase: deoD.
  (R)-S-Lactoylglutathione <=> Methylglyoxal. (R)-S-Lactoylglutathione <=> Glutathione + Methylglyoxal (R02530, EC 4.4.1.5). Catalysed by lactoylglutathione lyase: KIW23_02090.
  2-Deoxy-D-ribose 5-phosphate <=> D-Glyceraldehyde 3-phosphate. 2-Deoxy-D-ribose 5-phosphate <=> D-Glyceraldehyde 3-phosphate + Acetaldehyde (R01066, EC 4.1.2.4). Catalysed by deoxyribose-phosphate aldolase: deoC (KIW23_05180).
  3-Oxoacyl-[acyl-carrier protein] <=> (3R)-3-Hydroxyacyl-[acyl-carrier protein]. (3R)-3-Hydroxyacyl-[acyl-carrier protein] + NADP+ <=> 3-Oxoacyl-[acyl-carrier protein] + NADPH + H+ (R02767, EC 1.1.1.100). Catalysed by 3-oxoacyl-[acyl-carrier protein] reductase: fabG, KIW23_07760.
  (3R)-3-Hydroxyacyl-[acyl-carrier protein] <=> trans-2,3-Dehydroacyl-[acyl-carrier protein]. (3R)-3-Hydroxyacyl-[acyl-carrier protein] <=> trans-2,3-Dehydroacyl-[acyl-carrier protein] + H2O (R10208, EC 4.2.1.59). Catalysed by 3-hydroxyacyl-[acyl-carrier-protein] dehydratase: fabZ, KIW23_06050.
  UDPMurNAc(oyl-L-Ala-D-gamma-Glu-L-Lys-D-Ala-D-Ala) <=> MurAc(oyl-L-Ala-D-gamma-Glu-L-Lys-D-Ala-D-Ala)-diphospho-undecaprenol. UDPMurNAc(oyl-L-Ala-D-gamma-Glu-L-Lys-D-Ala-D-Ala) + di-trans,poly-cis-Undecaprenyl phosphate <=> UMP + MurAc(oyl-L-Ala-D-gamma-Glu-L-Lys-D-Ala-D-Ala)-diphospho-undecaprenol (R05629, EC 2.7.8.13). Catalysed by phospho-N-acetylmuramoyl-pentapeptide-transferase: mraY.
  Undecaprenyl-diphospho-N-acetylmuramoyl-(N-acetylglucosamine)-L-alanyl-gamma-D-glutamyl-L-lysyl-D-alanyl-D-alanine <=> Undecaprenyl-diphospho-N-acetylmuramoyl-(N-acetylglucosamine)-L-alanyl-D-isoglutaminyl-L-lysyl-D-alanyl-D-alanine. ATP + Undecaprenyl-diphospho-N-acetylmuramoyl-(N-acetylglucosamine)-L-alanyl-gamma-D-glutamyl-L-lysyl-D-alanyl-D-alanine + Ammonia <=> ADP + Orthophosphate + Undecaprenyl-diphospho-N-acetylmuramoyl-(N-acetylglucosamine)-L-alanyl-D-isoglutaminyl-L-lysyl-D-alanyl-D-alanine (R05030, EC 6.3.5.13). Catalysed by lipid II isoglutaminyl synthase (glutamine-hydrolysing): KIW23_06100.
  Pantetheine <=> Pantetheine 4'-phosphate. ATP + Pantetheine <=> ADP + Pantetheine 4'-phosphate (R02971, EC 2.7.1.33). Catalysed by type I pantothenate kinase: coaA.
  3-Mercaptolactate <=> Mercaptopyruvate. 3-Mercaptolactate + NAD+ <=> Mercaptopyruvate + NADH + H+ (R03104, EC 1.1.1.27). Catalysed by L-lactate dehydrogenase: KIW23_05220.
  UDP-N-acetylmuramoyl-L-alanine <=> UDP-N-acetylmuramate. ATP + UDP-N-acetylmuramate + L-Alanine <=> ADP + Orthophosphate + UDP-N-acetylmuramoyl-L-alanine (R03193, EC 6.3.2.8). Catalysed by UDP-N-acetylmuramate--alanine ligase: KIW23_07480.
  4-Trimethylammoniobutanal <=> 4-Trimethylammoniobutanoate. 4-Trimethylammoniobutanal + NAD+ + H2O <=> 4-Trimethylammoniobutanoate + NADH + H+ (R03283, EC 1.2.1.3). Catalysed by aldehyde dehydrogenase (NAD+): KIW23_05055.
  2-Carboxy-2,5-dihydro-5-oxofuran-2-acetate <=> 2-Oxo-2,3-dihydrofuran-5-acetate. 2-Carboxy-2,5-dihydro-5-oxofuran-2-acetate <=> 2-Oxo-2,3-dihydrofuran-5-acetate + CO2 (R03470, EC 4.1.1.44). Catalysed by 4-carboxymuconolactone decarboxylase: KIW23_09600.
  Carbamate <=> Carbamoyl phosphate. ATP + Carbamate <=> ADP + Carbamoyl phosphate (R01395, EC 6.3.5.5). Catalysed by carbamoyl-phosphate synthase large subunit: carB.
  Glutaminyl-tRNA <=> L-Glutamyl-tRNA(Gln). Glutaminyl-tRNA + L-Glutamate + Orthophosphate + ADP <=> L-Glutamyl-tRNA(Gln) + L-Glutamine + ATP + H2O (R03905, EC 6.3.5.7). Catalysed by aspartyl-tRNA(Asn)/glutamyl-tRNA(Gln) amidotransferase subunit A: gatA (KIW23_03065); aspartyl-tRNA(Asn)/glutamyl-tRNA(Gln) amidotransferase subunit B: gatB (KIW23_03070); aspartyl-tRNA(Asn)/glutamyl-tRNA(Gln) amidotransferase subunit C: gatC (KIW23_03060).
  5-Hydroxyindoleacetaldehyde <=> 5-Hydroxyindoleacetate. 5-Hydroxyindoleacetaldehyde + NAD+ + H2O <=> 5-Hydroxyindoleacetate + H+ + NADH (R04903, EC 1.2.1.3). Catalysed by aldehyde dehydrogenase (NAD+): KIW23_05055.
  L-Selenocystathionine <=> Selenohomocysteine. L-Selenocystathionine + H2O <=> Selenohomocysteine + Ammonia + Pyruvate (R04941, EC 4.4.1.13). Catalysed by cysteine-S-conjugate beta-lyase: KIW23_10105.
  Selenohomocysteine <=> L-Selenomethionine. Selenohomocysteine + 5-Methyltetrahydropteroyltri-L-glutamate <=> L-Selenomethionine + Tetrahydropteroyltri-L-glutamate (R09365, EC 2.1.1.14). Catalysed by 5-methyltetrahydropteroyltriglutamate--homocysteine methyltransferase: metE.
  L-Selenomethionine <=> Selenomethionyl-tRNA(Met). ATP + L-Selenomethionine + tRNA(Met) <=> AMP + Diphosphate + Selenomethionyl-tRNA(Met) (R04773, EC 6.1.1.10). Catalysed by methionyl-tRNA synthetase: metG (KIW23_07785).
  trans-3-Chloroacrylic acid <=> trans-3-Chloroallyl aldehyde. trans-3-Chloroallyl aldehyde + H2O <=> trans-3-Chloroacrylic acid + 2 H+ (R05237, EC 1.2.1.3). Catalysed by aldehyde dehydrogenase (NAD+): KIW23_05055.
  trans-3-Chloroallyl aldehyde <=> trans-3-Chloro-2-propene-1-ol. trans-3-Chloro-2-propene-1-ol + NAD+ <=> trans-3-Chloroallyl aldehyde + NADH + H+ (R05233, EC 1.1.1.1). Catalysed by acetaldehyde dehydrogenase / alcohol dehydrogenase: adhE; alcohol dehydrogenase, propanol-preferring: adhP.
  cis-3-Chloroacrylic acid <=> cis-3-Chloroallyl aldehyde. cis-3-Chloroallyl aldehyde + H2O <=> cis-3-Chloroacrylic acid + 2 H+ (R05238, EC 1.2.1.3). Catalysed by aldehyde dehydrogenase (NAD+): KIW23_05055.
  cis-3-Chloroallyl aldehyde <=> cis-3-Chloro-2-propene-1-ol. cis-3-Chloro-2-propene-1-ol + NAD+ <=> cis-3-Chloroallyl aldehyde + NADH + H+ (R05234, EC 1.1.1.1). Catalysed by acetaldehyde dehydrogenase / alcohol dehydrogenase: adhE; alcohol dehydrogenase, propanol-preferring: adhP.
  Chloroacetic acid <=> Chloroacetaldehyde. Chloroacetaldehyde + NAD+ + H2O <=> Chloroacetic acid + NADH + H+ (R05286, EC 1.2.1.3). Catalysed by aldehyde dehydrogenase (NAD+): KIW23_05055.
  Chloroacetic acid <=> Glycolate. Chloroacetic acid + H2O <=> Glycolate + Hydrochloric acid (R05287, EC 3.8.1.2). Catalysed by 2-haloacid dehalogenase: KIW23_00370.
  (R)-Lipoate <=> Lipoyl-AMP. ATP + (R)-Lipoate <=> Diphosphate + Lipoyl-AMP (R07770, EC 6.3.1.20). Catalysed by lipoate---protein ligase: KIW23_06065, KIW23_08415.
  (R)-Lipoate <=> Enzyme N6-(lipoyl)lysine. ATP + (R)-Lipoate + [Lipoyl-carrier protein]-L-lysine <=> Protein N6-(lipoyl)lysine + AMP + Diphosphate (R11143, EC 6.3.1.20). Catalysed by lipoate---protein ligase: KIW23_06065, KIW23_08415.
  Acyl-[acyl-carrier protein] <=> Acyl phosphate. Acyl-[acyl-carrier protein] + Orthophosphate <=> Acyl phosphate + Acyl-carrier protein (R12240, EC 2.3.1.274). Catalysed by phosphate acyltransferase: plsX (KIW23_00260).
  (R)-Lipoate <=> Lipoylprotein. ATP + (R)-Lipoate + Glycine cleavage system H <=> Lipoylprotein + AMP + Diphosphate (R12433, EC 6.3.1.20). Catalysed by lipoate---protein ligase: KIW23_06065, KIW23_08415.
  Dihydrolipoate <=> Dihydrolipoyl-AMP. ATP + Dihydrolipoate <=> Dihydrolipoyl-AMP + Diphosphate (R12434). Catalysed by lipoate---protein ligase: KIW23_06065, KIW23_08415.
  Acyl-[acyl-carrier protein] + Malonyl-[acyl-carrier protein] <=> 3-Oxoacyl-[acyl-carrier protein] + CO2 + Acyl-carrier protein (R02768, EC 2.3.1.179). Catalysed by 3-oxoacyl-[acyl-carrier-protein] synthase II: fabF.

Other genes on the map:
  atpB (KIW23_02640): F-type H+-transporting ATPase subunit a [K02108]
  atpF (KIW23_02645): F-type H+-transporting ATPase subunit b [K02109]
  atpE (KIW23_02635): F-type H+-transporting ATPase subunit c [K02110]
  atpA (KIW23_02655): F-type H+/Na+-transporting ATPase subunit alpha [K02111; EC 7.1.2.2, 7.2.2.1]
  atpD (KIW23_02665): F-type H+/Na+-transporting ATPase subunit beta [K02112; EC 7.1.2.2, 7.2.2.1]
  KIW23_06820: penicillin-binding protein [K18149]

Modules complete in this genome:
  Valine/isoleucine biosynthesis, pyruvate => valine / 2-oxobutanoate => isoleucine (M00019)
  Cysteine biosynthesis, serine => cysteine (M00021)
  Tryptophan biosynthesis, chorismate => tryptophan (M00023)
  Ornithine biosynthesis, glutamate => ornithine (M00028)
  De novo purine biosynthesis, PRPP + glutamine => IMP (M00048)
  Glycolysis, core module involving three-carbon compounds (M00002)
  Gluconeogenesis, oxaloacetate => fructose-6P (M00003)
  Glycolysis (Embden-Meyerhof pathway), glucose => pyruvate (M00001)
  Proline biosynthesis, glutamate => proline (M00015)
  Coenzyme A biosynthesis, pantothenate => CoA (M00120)
  Biotin biosynthesis, pimeloyl-ACP/CoA => biotin (M00123)
  UDP-Glc biosynthesis, Glc => UDP-Glc (M00549)
  Ascorbate degradation, ascorbate => D-xylulose-5P (M00550)
  Isoleucine biosynthesis, threonine => 2-oxobutanoate => isoleucine (M00570)
  F-type ATPase, prokaryotes and chloroplasts (M00157)
  Biotin biosynthesis, BioW pathway, pimelate => pimeloyl-CoA => biotin (M00577)
  Phosphate acetyltransferase-acetate kinase pathway, acetyl-CoA => acetate (M00579)
  Leucine biosynthesis, 2-oxoisovalerate => 2-oxoisocaproate (M00432)
  Fatty acid biosynthesis, initiation (M00082)
  Fatty acid biosynthesis, elongation (M00083)
  Pyruvate oxidation, pyruvate => acetyl-CoA (M00307)
  dTDP-L-Rha biosynthesis, Glc-1P => dTDP-L-Rha (M00793)
  Glycogen biosynthesis, glucose-1P => glycogen/starch (M00854)
  UDP-GlcNAc biosynthesis, prokaryotes, Fru-6P => UDP-GlcNAc (M00909)
  UDP-MurNAc biosynthesis, Fru-6P => UDP-MurNAc (M00995)
  UDP-Galf biosynthesis, UDP-Glc => UDP-Galf (M01004)

Related pathways:
  Glycolysis / Gluconeogenesis; Citrate cycle (TCA cycle); Pentose phosphate pathway; Pentose and glucuronate interconversions; Fructose and mannose metabolism; Galactose metabolism; Ascorbate and aldarate metabolism; Fatty acid biosynthesis; Fatty acid degradation; Oxidative phosphorylation; Arginine biosynthesis; Purine metabolism; Pyrimidine metabolism; Alanine, aspartate and glutamate metabolism; Glycine, serine and threonine metabolism; Monobactam biosynthesis; Cysteine and methionine metabolism; Valine, leucine and isoleucine degradation; Valine, leucine and isoleucine biosynthesis; Lysine biosynthesis; Lysine degradation; Arginine and proline metabolism; Carbapenem biosynthesis; Histidine metabolism; Benzoate degradation; Tryptophan metabolism; Phenylalanine, tyrosine and tryptophan biosynthesis; Taurine and hypotaurine metabolism; Selenocompound metabolism; Cyanoamino acid metabolism; D-Amino acid metabolism; Glutathione metabolism; Starch and sucrose metabolism; Amino sugar and nucleotide sugar metabolism; Streptomycin biosynthesis; Polyketide sugar unit biosynthesis; Acarbose and validamycin biosynthesis; O-Antigen nucleotide sugar biosynthesis; O-Antigen repeat unit biosynthesis; Exopolysaccharide biosynthesis; Peptidoglycan biosynthesis; Teichoic acid biosynthesis; Glycerolipid metabolism; Inositol phosphate metabolism; Glycerophospholipid metabolism; Pyruvate metabolism; Chloroalkane and chloroalkene degradation; Naphthalene degradation; Aminobenzoate degradation; Glyoxylate and dicarboxylate metabolism; Propanoate metabolism; Styrene degradation; Butanoate metabolism; C5-Branched dibasic acid metabolism; One carbon pool by folate; Methane metabolism; Carbon fixation by Calvin cycle; Other carbon fixation pathways; Thiamine metabolism; Riboflavin metabolism; Vitamin B6 metabolism; Nicotinate and nicotinamide metabolism; Pantothenate and CoA biosynthesis; Biotin metabolism; Lipoic acid metabolism; Folate biosynthesis; Terpenoid backbone biosynthesis; Nitrogen metabolism; Sulfur metabolism
